One subsystem of Path2Models BMID000000140962, a genome-scale metabolic model of Geobacter uraniireducens (strain Rf4): 17 reactions and 17 genes.
The model assigns no subsystems; reactions are grouped by the KEGG pathway of their KEGG reaction, so a group may be only a fragment of its pathway. Arrows are two-way because the pipeline did not curate directions.

reaction | equation | compartment | EC | gene rule | PMID
Biotinyl-5'-AMP:apo-[carboxylase] ligase (AMP-forming) | H(+) + AMP + Holo-[carboxylase] ⇌ biotinyl-5'-AMP + Apo-[carboxylase] | intracellular | 6.3.4.10, 6.3.4.11, 6.3.4.15, 6.3.4.9 | Gura_2817 | -
biotin:CoA ligase (AMP-forming) | H(+) + ATP + biotin ⇌ diphosphate(3-) + biotinyl-5'-AMP | intracellular | 6.2.1.11, 6.3.4.10, 6.3.4.11, 6.3.4.15, 6.3.4.9 | Gura_2817 | -
6-Carboxyhyxanoate:CoA ligase (AMP-forming) | diphosphate(3-) + AMP + pimeloyl-CoA(5-) ⇌ CoA + pimelate(2-) + ATP | intracellular | 6.2.1.14 | MetaCyc_GI6A_3290_MONOMER | -
7,8-Diaminononanoate:carbon-dioxide cyclo-ligase | 3 H(+) + dethiobiotin(1-) + ADP + phosphate ⇌ 7,8-diaminononanoate cation + CO(2) + ATP | intracellular | 6.3.3.3 | Gura_2243 or MetaCyc_GI6A_2276_MONOMER | -
glutaryl-[acp]-methyl-ester:malonyl-[acyl-carrier protein] C-acyltransferase (decarboxylating) | CO(2) + holo-[acyl-carrier protein] + 3-Ketopimeloyl-[acp] methyl ester ⇌ carboxyacetyl-[acyl-carrier protein] + Glutaryl-[acp] methyl ester | intracellular | 2.3.1.179, 2.3.1.41 | Gura_1879 or Gura_3606 | -
glutaryl-[acp]-methyl-ester:NADP+ oxidoreductase | H(+) + NADPH + Enoylglutaryl-[acp] methyl ester ⇌ NADP(+) + Glutaryl-[acp] methyl ester | intracellular | 1.3.1.10 | Gura_0906 | -
3-hydroxyglutaryl-[acp]-methyl-ester:NADP+ oxidoreductase | H(+) + NADPH + 3-Ketoglutaryl-[acp] methyl ester ⇌ NADP(+) + 3-Hydroxyglutaryl-[acp] methyl ester | intracellular | 1.1.1.100 | Gura_1536 or Gura_1877 or Gura_3607 | -
3-hydroxyglutaryl-[acp]-methyl-ester hydro-lyase | H2O + Enoylglutaryl-[acp] methyl ester ⇌ 3-Hydroxyglutaryl-[acp] methyl ester | intracellular | 4.2.1.59 | Gura_3234 or Gura_3604 | -
3-hydroxypimeloyl-[acp]-methyl-ester:NADP+ oxidoreductase | H(+) + NADPH + 3-Ketopimeloyl-[acp] methyl ester ⇌ NADP(+) + 3-Hydroxypimeloyl-[acp] methyl ester | intracellular | 1.1.1.100 | Gura_1536 or Gura_1877 or Gura_3607 | -
3-hydroxypimeloyl-[acp]-methyl-ester hydro-lyase | H2O + Enoylpimeloyl-[acp] methyl ester ⇌ 3-Hydroxypimeloyl-[acp] methyl ester | intracellular | 4.2.1.59 | Gura_3234 or Gura_3604 | -
pimelyl-[acyl-carrier protein]-methyl-ester:NADP+ oxidoreductase | H(+) + NADPH + Enoylpimeloyl-[acp] methyl ester ⇌ Pimelyl-[acyl-carrier protein] methyl ester + NADP(+) | intracellular | 1.3.1.10 | Gura_0906 | -
pimelyl-[acyl-carrier protein] methyl ester hydrolase | Pimelyl-[acyl-carrier protein] + methanol ⇌ Pimelyl-[acyl-carrier protein] methyl ester + H2O | intracellular | 3.1.1.85 | Gura_3245 | -
S-adenosyl-L-methionine:malonyl-CoA O-methyltransferase | H(+) + S-adenosyl-L-homocysteine + Malonyl-[acp] methyl ester ⇌ S-adenosyl-L-methionine + carboxyacetyl-[acyl-carrier protein] | intracellular | 2.1.1.197 | Gura_3244 | -
dethiobiotin:sulfur sulfurtransferase | 2 H(+) + dethiobiotin(1-) + 2 S-adenosyl-L-methionine + 2 e(-) + a sulfur acceptor ⇌ biotin + 2 5'-deoxyadenosine + 2 L-methionine zwitterion | intracellular | 2.8.1.6 | Gura_2242 | -
S-Adenosyl-L-methionine:8-amino-7-oxononanoate aminotransferase | 8-amino-7-oxononanoic acid zwitterion + S-adenosyl-L-methionine ⇌ 7,8-diaminononanoate cation + S-adenosyl-4-methylthio-2-oxobutanoate | intracellular | 2.6.1.62 | Gura_2244 or MetaCyc_GI6A_2277_MONOMER | -
malonyl-[acyl-carrier protein]-methyl-ester:malonyl-[acyl-carrier protein] C-acyltransferase | CO(2) + holo-[acyl-carrier protein] + 3-Ketoglutaryl-[acp] methyl ester ⇌ carboxyacetyl-[acyl-carrier protein] + Malonyl-[acp] methyl ester | intracellular | 2.3.1.179, 2.3.1.41 | Gura_1879 or Gura_3606 | -
6-Carboxyhexanoyl-CoA:L-alanine C-carboxyhexanoyltransferase (decarboxylating) | H(+) + L-alanine zwitterion + pimeloyl-CoA(5-) ⇌ 8-amino-7-oxononanoic acid zwitterion + CoA + CO(2) | intracellular | 2.3.1.47 | MetaCyc_GI6A_3290_MONOMER | -

Genes: Gura_2817, Gura_2242, Gura_2243, MetaCyc_GI6A_2276_MONOMER, Gura_2244, MetaCyc_GI6A_2277_MONOMER, Gura_3245, Gura_3244, Gura_1536, Gura_1877, Gura_3607, Gura_3234, Gura_3604, Gura_0906, Gura_1879, Gura_3606, MetaCyc_GI6A_3290_MONOMER

Subsystem: Biotin metabolism